One subsystem of Path2Models BMID000000142761, a genome-scale metabolic model of Streptococcus pyogenes MGAS1882: 7 reactions and 2 genes.
The model assigns no subsystems; reactions are grouped by the KEGG pathway of their KEGG reaction, so a group may be only a fragment of its pathway. Arrows are two-way because the pipeline did not curate directions.

1. L-Valine:pyruvate aminotransferase, EC 2.6.1.66
   3-methyl-2-oxobutanoate + L-alanine zwitterion ⇌ L-valine zwitterion + pyruvate  (intracellular)
   Genes: MGAS1882_1420 or MGAS1882_0735

2. L-Valine:2-oxoglutarate aminotransferase, EC 2.6.1.42, 2.6.1.6
   3-methyl-2-oxobutanoate + L-glutamate ⇌ L-valine zwitterion + 2-oxoglutarate  (intracellular)
   Genes: MGAS1882_0735 or MGAS1882_1420

3. L-Isoleucine:2-oxoglutarate aminotransferase, EC 2.6.1.42, 2.6.1.67
   2-oxoglutarate + L-isoleucine zwitterion ⇌ (S)-3-methyl-2-oxovalerate + L-glutamate  (intracellular)
   Genes: MGAS1882_0735

4. L-Isoleucine:NAD+ oxidoreductase(deaminating), EC 1.4.1.9
   H2O + L-isoleucine zwitterion + NAD(+) ⇌ H(+) + NADH(2-) + NH4(+) + (S)-3-methyl-2-oxovalerate  (intracellular)
   Genes: MGAS1882_0735

5. L-leucine:NAD+ oxidoreductase (deaminating), EC 1.4.1.9
   H(+) + NADH(2-) + NH4(+) + 4-methyl-2-oxopentanoate ⇌ L-leucine zwitterion + H2O + NAD(+)  (intracellular)
   Genes: MGAS1882_0735

6. L-Leucine:2-oxoglutarate aminotransferase, EC 2.6.1.42, 2.6.1.6, 2.6.1.67
   4-methyl-2-oxopentanoate + L-glutamate ⇌ L-leucine zwitterion + 2-oxoglutarate  (intracellular)
   Genes: MGAS1882_0735

7. L-Valine:NAD+ oxidoreductase(deaminating), EC 1.4.1.23, 1.4.1.9
   H(+) + NADH(2-) + NH4(+) + 3-methyl-2-oxobutanoate ⇌ L-valine zwitterion + H2O + NAD(+)  (intracellular)
   Genes: MGAS1882_0735 or MGAS1882_1420

Subsystem: Valine, leucine and isoleucine biosynthesis